S. cerevisiae genome-scale model (bheavner/yeast_models): Proteins, peptides and amino acids metabolism
Organism: Saccharomyces cerevisiae
3 reactions.

- acetyl-CoA + peptide -> CoA + Nalpha-acetylpeptide in the cytoplasm. N-terminal acetyltransferase A complex subunit NAT1 (EC 2.3.1.88), no gene assigned.
- acetyl-CoA + peptide -> CoA + Nalpha-acetylpeptide in the cytoplasm. N-terminal acetyltransferase 2 (EC 2.3.1.88), no gene assigned.
- glycylpeptide + myristoyl-CoA -> CoA + N-tetradecanoylglycylpeptide in the cytoplasm. Glycylpeptide N-tetradecanoyltransferase (EC 2.3.1.97), no gene assigned.